Vitamins and Cofactor Biosynthesis in an organism or community that the file does not name
Subsystem of ModelinRefCondition_pram_c (bgoli/cbmpy-dev), a genome-scale metabolic model of an organism or community that the file does not name. It holds 4 reactions.
The model file names no subsystems; reactions are grouped by the subsystem or pathway that their identifiers have in BiGG, VMH, KEGG or MetaCyc, so a group may be only a fragment of its pathway.

1. cob(II)yrinic acid a,c-diamide reductase
   NADH + 2 Cob(II)yrinate a,c diamide → H+ + NAD+ + 2 Cob(I)yrinate a,c diamide  (cytosol)

2. phosphopantothenate-cysteine ligase, EC 6.3.2.5
   CTP + L-Cysteine + D-4'-Phosphopantothenate → H+ + Phosphate + CDP + N-((R)-4-Phosphopantothenoyl)-L-cysteine  (cytosol)

3. adenosylcobinamide-phosphate synthase, EC 6.3.1.10
   ATP + Adenosyl cobyrinate hexaamide, Adenosylcobyric acid + D-1-Aminopropan-2-ol O-phosphate → ADP + H+ + Adenosyl cobinamide phosphate + Phosphate  (cytosol)

4. adenosylcobinamide-phosphate synthase, EC 6.3.1.10
   ATP + Adenosyl cobyrinate hexaamide, Adenosylcobyric acid + 1-Aminopropan-2-ol → ADP + H+ + Phosphate + Adenosyl cobinamide  (cytosol)